# Cardiolipin Biosynthesis CL(14:0/a-17:0/20:0/24:0) (SMP0202764, PW204457)

Organism: Homo sapiens
Category: Metabolic

## Summary
Cardiolipin (CL) is an important component of the inner mitochondrial membrane where it constitutes about 20% of the total lipid composition. It is essential for the optimal function of numerous enzymes that are involved in mitochondrial energy metabolism (Wikipedia). Cardiolipin biosynthesis occurs mainly in the mitochondria, but there also exists an alternative synthesis route for CDP-diacylglycerol that takes place in the endoplasmic reticulum. This second route may supplement this pathway. All membrane-localized enzymes are coloured dark green in the image. First, dihydroxyacetone phosphate (or glycerone phosphate) from glycolysis is used by the cytosolic enzyme glycerol-3-phosphate dehydrogenase [NAD(+)] to synthesize sn-glycerol 3-phosphate. Second, the mitochondrial outer membrane enzyme glycerol-3-phosphate acyltransferase esterifies an acyl-group to the sn-1 position of sn-glycerol 3-phosphate to form 1-acyl-sn-glycerol 3-phosphate (lysophosphatidic acid or LPA). Third, the enzyme 1-acyl-sn-glycerol-3-phosphate acyltransferase converts LPA into phosphatidic acid (PA or 1,2-diacyl-sn-glycerol 3-phosphate) by esterifying an acyl-group to the sn-2 position of the glycerol backbone. PA is then transferred to the inner mitochondrial membrane to continue cardiolipin synthesis. Fourth, magnesium-dependent phosphatidate cytidylyltransferase catalyzes the conversion of PA into CDP-diacylglycerol. Fifth, CDP-diacylglycerol--glycerol-3-phosphate 3-phosphatidyltransferase synthesizes phosphatidylglycerophosphate (PGP). Sixth, phosphatidylglycerophosphatase and protein-tyrosine phosphatase dephosphorylates PGP to form phosphatidylglycerol (PG). Last, cardiolipin synthase catalyzes the synthesis of cardiolipin by transferring a phosphatidyl group from a second CDP-diacylglycerol to PG. It requires a divalent metal cation cofactor.

## Proteins
Glycerol-3-phosphate dehydrogenase [NAD(+)], cytoplasmic (GPD1, P21695); 1-Acyl-sn-glycerol-3-phosphate acyltransferase epsilon (AGPAT5, Q9NUQ2); Phosphatidate cytidylyltransferase 2 (CDS2, O95674); CDP-diacylglycerol--glycerol-3-phosphate 3-phosphatidyltransferase, mitochondrial (PGS1, Q32NB8); Phosphatidylglycerophosphatase and protein-tyrosine phosphatase 1 (PTPMT1, Q8WUK0); Cardiolipin synthase (CRLS1, Q9UJA2); Glycerol-3-phosphate acyltransferase

## Genes in the diagram
GPAM

## Metabolites
Anteisoheptadecanoyl-CoA; CDP-DG(20:0/24:0); Coenzyme A; Cytidine monophosphate; Cytidine triphosphate; Dihydroxyacetone phosphate; Glycerol 3-phosphate; Hydrogen Ion; LysoPA(14:0/0:0); NAD; NADH; PG(16:0/16:0); Phosphate; Pyrophosphate; Tetradecanoyl-CoA ; Water

## Reactions among these elements
1. Dihydroxyacetone phosphate + NADH => Glycerol 3-phosphate + NAD; enzyme: Glycerol-3-phosphate dehydrogenase [NAD(+)], cytoplasmic (GPD1)
2. Tetradecanoyl-CoA  + Glycerol 3-phosphate => Coenzyme A + LysoPA(14:0/0:0); enzyme: Glycerol-3-phosphate acyltransferase (GPAM), glycerol-3-phosphate acyltransferase

## References
PMID 16678169, PMID 21173190, PMID 22409430, PMID 18238778, PMID 16460752, PMID 24549054, PMID 7772607, PMID 14702039, PMID 17974005